Organism: Saccharomyces cerevisiae S288C
Source: YMDB

Reactions of these enzymes among the pathway's metabolites
1. PA(10:0/14:0) + Hydrogen Ion + Cytidine triphosphate => Pyrophosphate + CDP-DG(10:0/14:0); enzyme: Phosphatidate cytidylyltransferase (CDS1), Phosphatidate cytidylyltransferase, mitochondrial (TAM41)
2. CDP-DG(10:0/14:0) + Glycerol 3-phosphate => PGP(16:0/16:0) + Hydrogen Ion + Cytidine monophosphate; enzyme: CDP-diacylglycerol--glycerol-3-phosphate 3-phosphatidyltransferase (PGS1)
3. PGP(16:0/16:0) + water => phosphate + PG(16:0/16:0); enzyme: Phosphatidylglycerophosphatase GEP4, mitochondrial (GEP4)
4. PG(16:0/16:0) + CDP-DG(18:1(11Z)/26:0) => Cytidine monophosphate + Hydrogen Ion + CL(10:0/14:0/18:1(11Z)/26:0); enzyme: Cardiolipin synthase (CRD1)
5. CL(10:0/14:0/18:1(11Z)/26:0) => 1-MLCL(0:0/16:0/16:0/16:0); enzyme: Cld1p (N1P9W4)
6. 2-MLCL(16:0/16:0/16:0/0:0) => CL(10:0/14:0/18:1(11Z)/26:0); enzyme: Taz1p (N1NWI7)

Proteins
Probable 1-acyl-sn-glycerol-3-phosphate acyltransferase (SLC1, YDL052C, P33333); Glycerol-3-phosphate O-acyltransferase 1 (GPT1, YBL011W, P32784); Glycerol-3-phosphate O-acyltransferase 2 (GPT2, YKR067W, P36148); Lysophospholipid acyltransferase (ALE1, YOR175C, Q08548); CDP-diacylglycerol--glycerol-3-phosphate 3-phosphatidyltransferase (PGS1, YCL004W, P25578); Phosphatidate cytidylyltransferase (CDS1, YBR029C, P38221); Cardiolipin synthase (CRD1, YDL142C, Q07560); Lipase 5 (TGL5, YOR081C, Q12043); Lipase 4 (TGL4, YKR089C, P36165); Phosphatidylglycerophosphatase GEP4, mitochondrial (GEP4, YHR100C, P38812); Taz1p (N1NWI7); Cld1p (N1P9W4); Mitochondrial distribution and morphology protein 35 (MDM35, YKL053C-A, O60200); Mitochondrial distribution and morphology protein 10 (MDM10, YAL010C, P18409); Maintenance of mitochondrial morphology protein 1 (MMM1, YLL006W, P41800); Mitochondrial distribution and morphology protein 34 (MDM34, YGL219C, P53083); Phosphatidate cytidylyltransferase, mitochondrial (TAM41, YGR046W, P53230); Protein UPS1, mitochondrial (UPS1, YLR193C, Q05776); Lysophosphatidic acid:oleoyl-CoA acyltransferase 1 (LOA1, YPR139C, Q06508); Mitochondrial distribution and morphology protein 12 (MDM12, YOL009C, Q92328)

Metabolites
Coenzyme A; Glycerol 3-phosphate; Pyrophosphate; LPA(16:0/0:0); Cytidine triphosphate; Palmityl-CoA; Dihydroxyacetone phosphate; Cytidine monophosphate; NADPH; NADP; hexadec-2-enoyl-CoA; palmitoyl-CoA; hydron; water; phosphate; PA(16:0/16:1(9Z)); CL(10:0/14:0/18:1(11Z)/26:0); 1-MLCL(0:0/16:0/16:0/16:0); 2-MLCL(16:0/16:0/16:0/0:0); CDP-DG(10:0/14:0); CDP-DG(18:1(11Z)/26:0); PA(10:0/14:0); PGP(16:0/16:0); PG(16:0/16:0); Glycerone phosphate

Pathway: Cardiolipin Biosynthesis CL(10:0/14:0/18:1(11Z)/26:0) (PW004161)